Retinol metabolism in Paracoccus denitrificans
Subsystem of Paracoccus_MinimalMedia_exchanges (Riemer1818/cattlelyst_models_2021), a genome-scale metabolic model of Paracoccus denitrificans. It holds 5 reactions and 10 genes.
The model file names no subsystems; reactions are grouped by the subsystem or pathway that their identifiers have in BiGG, VMH, KEGG or MetaCyc, so a group may be only a fragment of its pathway.

1. Palmitoyl-CoA:retinol O-acyltransferase (rxn11892_c0), EC 2.3.1.76
   Palmitoyl-CoA + 11-cis-Retinol <-> CoA + 11-cis-Retinyl palmitate  (cytosol_0)
   Genes: fig|266.10.peg.1156 or fig|266.10.peg.901 or fig|266.10.peg.189 or fig|266.10.peg.3408

2. Palmitoyl-CoA:retinol O-acyltransferase (rxn01701_c0), EC 2.3.1.76
   Palmitoyl-CoA + Retinol <-> CoA + Retinol palmitate  (cytosol_0)
   Genes: fig|266.10.peg.3408 or fig|266.10.peg.1156 or fig|266.10.peg.901 or fig|266.10.peg.189

3. Retinyl-palmitate palmitohydrolase (rxn01702_c0), EC 3.1.1.-, 3.1.1.1, 3.1.1.21
   H2O + Retinol palmitate <-> H+ + Palmitate + Retinol  (cytosol_0)
   Genes: fig|266.10.peg.2512

4. Acyl-CoA:retinol O-acyltransferase (rxn06160_c0), EC 2.3.1.76
   Retinol + Acyl-CoA <-> CoA + H+ + Retinyl ester  (cytosol_0)
   Genes: fig|266.10.peg.3408 or fig|266.10.peg.189 or fig|266.10.peg.901 or fig|266.10.peg.1156

5. Retinol:NAD+ oxidoreductase (rxn01530_c0), EC 1.1.1.1, 1.1.1.105
   NAD + Retinol <-> NADH + H+ + Retinal  (cytosol_0)
   Genes: fig|266.10.peg.2967 or fig|266.10.peg.3019 or fig|266.10.peg.158 or fig|266.10.peg.3258 or fig|266.10.peg.5147

Genes: fig|266.10.peg.3408, fig|266.10.peg.1156, fig|266.10.peg.901, fig|266.10.peg.189, fig|266.10.peg.2512, fig|266.10.peg.2967, fig|266.10.peg.3019, fig|266.10.peg.158, fig|266.10.peg.3258, fig|266.10.peg.5147